A KEGG organism pathway
Organism: Streptomyces sp. CMC78 (Prokaryotes > Bacteria > Actinomycetota > Streptomyces)
Derived from the reference map by orthology, which does not show that the pathway is active here.
Only part of this genome's gene assignments is listed here.

[Reactions]
  Aminoimidazole ribotide => 4-Amino-2-methyl-5-(phosphooxymethyl)pyrimidine. Aminoimidazole ribotide + S-Adenosyl-L-methionine <=> 4-Amino-2-methyl-5-(phosphooxymethyl)pyrimidine + 5'-Deoxyadenosine + L-Methionine + Formate + CO (R03472, EC 4.1.99.17). Catalysed by phosphomethylpyrimidine synthase: thiC (SCMC78_35840).
  4-Amino-5-hydroxymethyl-2-methylpyrimidine diphosphate + 2-(2-Carboxy-4-methylthiazol-5-yl)ethyl phosphate => Thiamin monophosphate. 4-Amino-5-hydroxymethyl-2-methylpyrimidine diphosphate + 2-(2-Carboxy-4-methylthiazol-5-yl)ethyl phosphate <=> Thiamin monophosphate + Diphosphate + CO2 (R10712, EC 2.5.1.3). Catalysed by thiamine-phosphate pyrophosphorylase: thiE (SCMC78_56550).
  Glycine => Iminoglycine. Glycine + Oxygen <=> Iminoglycine + Hydrogen peroxide (R07463, EC 1.4.3.19). Catalysed by glycine oxidase: thiO (SCMC78_56510).
  Thiamin monophosphate => Thiamine. Thiamin monophosphate + H2O <=> Thiamine + Orthophosphate (R02135, EC 3.1.3.100). Catalysed by ribosome biogenesis GTPase / thiamine phosphate phosphatase: rsgA_1 (SCMC78_11420), rsgA_2 (SCMC78_21280).
  4-Amino-5-hydroxymethyl-2-methylpyrimidine diphosphate + 4-Methyl-5-(2-phosphooxyethyl)thiazole => Thiamin monophosphate. 4-Amino-5-hydroxymethyl-2-methylpyrimidine diphosphate + 4-Methyl-5-(2-phosphooxyethyl)thiazole <=> Diphosphate + Thiamin monophosphate (R03223, EC 2.5.1.3). Catalysed by thiamine-phosphate pyrophosphorylase: thiE.
  Thiamin diphosphate => Thiamin monophosphate. Thiamin diphosphate + H2O <=> Thiamin monophosphate + Orthophosphate (R00615, EC 3.6.1.-). Catalysed by ribosome biogenesis GTPase / thiamine phosphate phosphatase: rsgA_1, rsgA_2.
  D-Glyceraldehyde 3-phosphate + Pyruvate => 1-Deoxy-D-xylulose 5-phosphate. Pyruvate + D-Glyceraldehyde 3-phosphate <=> 1-Deoxy-D-xylulose 5-phosphate + CO2 (R05636, EC 2.2.1.7). Catalysed by 1-deoxy-D-xylulose-5-phosphate synthase: dxs (SCMC78_12850).

The pathway described above: Thiamine metabolism - Streptomyces sp. CMC78
KEGG pathway stcm00730
Class: Metabolism > Metabolism of cofactors and vitamins
